Folate biosynthesis in an organism or community that the file does not name
Subsystem of bin79.mdl (vicru93/Community-scale-metabolic-modelling-in-AD), a genome-scale metabolic model of an organism or community that the file does not name. It holds 13 reactions and 15 genes.
The model file names no subsystems; reactions are grouped by the subsystem or pathway that their identifiers have in BiGG, VMH, KEGG or MetaCyc, so a group may be only a fragment of its pathway.

reaction | equation | compartment | EC | gene rule | PMID
rxn02504_c0: 2-amino-4-hydroxy-6-(D-erythro-1,2,3-trihydroxypropyl)-7,8-dihydropteridine glycolaldehyde-lyase | Dihydroneopterin <-> Glycolaldehyde + 6-hydroxymethyl dihydropterin | cytosol | 4.1.2.25 | bin79.fa_assembly.RAST.CDS.1694 and bin79.fa_assembly.RAST.CDS.1694_mRNA | -
rxn02503_c0: ATP:2-amino-4-hydroxy-6-hydroxymethyl-7,8-dihydropteridine 6'-pyrophosphotransferase | ATP + 6-hydroxymethyl dihydropterin -> AMP + H+ + 2-Amino-4-hydroxy-6-hydroxymethyl-7-8-dihydropteridinediphosphate | cytosol | 2.7.6.3 | bin79.fa_assembly.RAST.CDS.1695_mRNA and bin79.fa_assembly.RAST.CDS.1695 | -
rxn02201_c0: 2-amino-4-hydroxy-6-hydroxymethyl-7,8-dihydropteridine-diphosphate:4-aminobenzoate 2-amino-4-hydroxydihydropteridine-6-methenyltransferase | ABEE + 2-Amino-4-hydroxy-6-hydroxymethyl-7-8-dihydropteridinediphosphate -> PPi + H+ + Dihydropteroate | cytosol | 2.5.1.15 | (bin79.fa_assembly.RAST.CDS.1790 and bin79.fa_assembly.RAST.CDS.1790_mRNA) or (bin79.fa_assembly.RAST.CDS.1695_mRNA and bin79.fa_assembly.RAST.CDS.1695) | -
rxn02200_c0: 2-amino-4-hydroxy-6-hydroxymethyl-7,8-dihydropteridine:4-aminobenzoate 2-amino-4-hydroxydihydropteridine-6-methenyltransferase | ABEE + 6-hydroxymethyl dihydropterin <-> H2O + Dihydropteroate | cytosol | 2.5.1.15 | (bin79.fa_assembly.RAST.CDS.1790 and bin79.fa_assembly.RAST.CDS.1790_mRNA) or (bin79.fa_assembly.RAST.CDS.1695_mRNA and bin79.fa_assembly.RAST.CDS.1695) | -
rxn01603_c0: 7,8-dihydropteroate:L-glutamate ligase (ADP-forming) | ATP + L-Glutamate + Dihydropteroate -> ADP + Phosphate + H+ + Dihydrofolate | cytosol | 6.3.2.12, 6.3.2.17 | bin79.fa_assembly.RAST.CDS.413 | -
rxn00302_c0: GTP 8,9-hydrolase | H2O + GTP -> Formamidopyrimidine nucleoside triphosphate | cytosol | 3.5.4.16 | bin79.fa_assembly.RAST.CDS.170 | -
rxn03419_c0: formamidopyrimidine nucleoside triphosphate amidohydrolase | H2O + Formamidopyrimidine nucleoside triphosphate <-> Formate + H+ + 2,5-Diaminopyrimidine nucleoside triphosphate | cytosol | 3.5.4.16 | bin79.fa_assembly.RAST.CDS.170 | -
rxn03421_c0: 2,5-Diaminopyrimidine nucleoside triphosphate mutase | 2,5-Diaminopyrimidine nucleoside triphosphate <-> 2,5-Diamino-6-(5'-triphosphoryl-3',4'-trihydroxy-2'-oxopentyl)- amino-4-oxopyrimidine | cytosol | 3.5.4.16 | bin79.fa_assembly.RAST.CDS.170 | -
rxn03174_c0: 2-Amino-4-hydroxy-6-(erythro-1,2,3-trihydroxypropyl) dihydropteridine triphosphate hydrolase | 2,5-Diamino-6-(5'-triphosphoryl-3',4'-trihydroxy-2'-oxopentyl)- amino-4-oxopyrimidine -> H2O + 7,8-Dihydroneopterin 3'-triphosphate | cytosol | 3.5.4.16 | bin79.fa_assembly.RAST.CDS.170 or bin79.fa_assembly.RAST.CDS.336 | -
rxn16806_c0: 7,8-dihydroneopterin 3'-triphosphate acetaldehyde-lyase (6-carboxy-5,6,7,8-tetrahydropterin and triphosphate-forming) | H2O + 7,8-Dihydroneopterin 3'-triphosphate <-> H+ + Acetaldehyde + Triphosphate + 2-amino-4-oxo-3,4,5,6,7,8-hexahydropteridine-6-carboxylate | cytosol | 4.1.2.50 | bin79.fa_assembly.RAST.CDS.830 and bin79.fa_assembly.RAST.CDS.830_mRNA | -
rxn39964_c0: 6-carboxy-5,6,7,8-tetrahydropterin ammonia-lyase | H+ + 2-amino-4-oxo-3,4,5,6,7,8-hexahydropteridine-6-carboxylate -> NH3 + 2-amino-4-oxo-4,7-dihydro-3H-pyrrolo[2,3-d]pyrimidine-5-carboxylate | cytosol | 4.3.99.3 | bin79.fa_assembly.RAST.CDS.1476 and bin79.fa_assembly.RAST.CDS.1476_mRNA | -
rxn16824_c0: 7-carboxy-7-carbaguanine:ammonia ligase (ADP-forming) | ATP + NH3 + 2-amino-4-oxo-4,7-dihydro-3H-pyrrolo[2,3-d]pyrimidine-5-carboxylate -> H2O + ADP + Phosphate + H+ + 7-Cyano-7-deazaguanine | cytosol | 6.3.4.20 | bin79.fa_assembly.RAST.CDS.1768 and bin79.fa_assembly.RAST.CDS.1768_mRNA | -
rxn00689_c0: Tetrahydrofolate:L-glutamate gamma-ligase (ADP-forming) | ATP + L-Glutamate + Tetrahydrofolate -> ADP + Phosphate + H+ + THF-L-glutamate | cytosol | 6.3.2.17 | bin79.fa_assembly.RAST.CDS.413 | -

Genes: bin79.fa_assembly.RAST.CDS.1790, bin79.fa_assembly.RAST.CDS.1790_mRNA, bin79.fa_assembly.RAST.CDS.1695_mRNA, bin79.fa_assembly.RAST.CDS.1695, bin79.fa_assembly.RAST.CDS.1694, bin79.fa_assembly.RAST.CDS.1694_mRNA, bin79.fa_assembly.RAST.CDS.170, bin79.fa_assembly.RAST.CDS.336, bin79.fa_assembly.RAST.CDS.413, bin79.fa_assembly.RAST.CDS.1768, bin79.fa_assembly.RAST.CDS.1768_mRNA, bin79.fa_assembly.RAST.CDS.1476, bin79.fa_assembly.RAST.CDS.1476_mRNA, bin79.fa_assembly.RAST.CDS.830, bin79.fa_assembly.RAST.CDS.830_mRNA